# Biosynthesis of amino acids - Methanothermobacter sp. EMTCatA1
KEGG pathway mete01230
Organism: Methanothermobacter sp. EMTCatA1 (Prokaryotes > Archaea > Methanobacteriota > Methanothermobacter)
The steps and any description are KEGG's general ones. This genome's genes are matched to them by orthology.
Class: Pathway map

[Valine/isoleucine biosynthesis, pyruvate => valine / 2-oxobutanoate => isoleucine (module M00019, complete in this genome)]
Step 1: Pyruvate => (S)-2-Acetolactate. (S)-2-Acetolactate + CO2 <=> 2 Pyruvate (R00226, EC 2.2.1.6). Catalysed by acetolactate synthase I/II/III large subunit: ilvB_2 (tca_01394), ilvG (tca_01552); acetolactate synthase I/III small subunit: ilvH (tca_01393).
Step 2: (S)-2-Acetolactate <=> 3-Hydroxy-3-methyl-2-oxobutanoic acid (R05071, EC 1.1.1.86). Catalysed by ketol-acid reductoisomerase: ilvC (tca_01392).
Step 3: 3-Hydroxy-3-methyl-2-oxobutanoic acid => (R)-2,3-Dihydroxy-3-methylbutanoate. (R)-2,3-Dihydroxy-3-methylbutanoate + NADP+ <=> 3-Hydroxy-3-methyl-2-oxobutanoic acid + NADPH + H+ (R04440, EC 1.1.1.86). Catalysed by ketol-acid reductoisomerase: ilvC.
  Alternative to steps 2-3: (S)-2-Acetolactate => (R)-2,3-Dihydroxy-3-methylbutanoate. (R)-2,3-Dihydroxy-3-methylbutanoate + NADP+ <=> (S)-2-Acetolactate + NADPH + H+ (R04439, EC 1.1.1.86). Catalysed by ketol-acid reductoisomerase: ilvC.
Step 4: (R)-2,3-Dihydroxy-3-methylbutanoate => 3-Methyl-2-oxobutanoic acid. (R)-2,3-Dihydroxy-3-methylbutanoate <=> 3-Methyl-2-oxobutanoic acid + H2O (R04441, EC 4.2.1.9). Catalysed by dihydroxy-acid dehydratase: ilvD (tca_01399).
Step 5: 3-Methyl-2-oxobutanoic acid <=> L-Valine. L-Valine + 2-Oxoglutarate <=> 3-Methyl-2-oxobutanoic acid + L-Glutamate (R01214, EC 2.6.1.42). Catalysed by branched-chain amino acid aminotransferase: ilvE (tca_01380).
Step 6: New starting compound: 2-Oxobutanoate => (S)-2-Aceto-2-hydroxybutanoate. Pyruvate + 2-Oxobutanoate <=> (S)-2-Aceto-2-hydroxybutanoate + CO2 (R08648, EC 2.2.1.6). Catalysed by acetolactate synthase I/II/III large subunit: ilvB_2, ilvG; acetolactate synthase I/III small subunit: ilvH.
Step 7: (S)-2-Aceto-2-hydroxybutanoate <=> (R)-3-Hydroxy-3-methyl-2-oxopentanoate (R05069, EC 1.1.1.86). Catalysed by ketol-acid reductoisomerase: ilvC.
Step 8: (R)-3-Hydroxy-3-methyl-2-oxopentanoate => (R)-2,3-Dihydroxy-3-methylpentanoate. (R)-2,3-Dihydroxy-3-methylpentanoate + NADP+ <=> (R)-3-Hydroxy-3-methyl-2-oxopentanoate + NADPH + H+ (R05068, EC 1.1.1.86). Catalysed by ketol-acid reductoisomerase: ilvC.
Step 9: (R)-2,3-Dihydroxy-3-methylpentanoate => (S)-3-Methyl-2-oxopentanoic acid. (R)-2,3-Dihydroxy-3-methylpentanoate <=> (S)-3-Methyl-2-oxopentanoic acid + H2O (R05070, EC 4.2.1.9). Catalysed by dihydroxy-acid dehydratase: ilvD.
Step 10: (S)-3-Methyl-2-oxopentanoic acid <=> L-Isoleucine. L-Isoleucine + 2-Oxoglutarate <=> (S)-3-Methyl-2-oxopentanoic acid + L-Glutamate (R02199, EC 2.6.1.42). Catalysed by branched-chain amino acid aminotransferase: ilvE.

[Lysine biosynthesis, DAP aminotransferase pathway, aspartate => lysine (module M00527, complete in this genome)]
Step 1: L-Aspartate => 4-Phospho-L-aspartate. ATP + L-Aspartate <=> ADP + 4-Phospho-L-aspartate (R00480, EC 2.7.2.4). Catalysed by aspartate kinase: ask (tca_00769).
Step 2: 4-Phospho-L-aspartate => L-Aspartate 4-semialdehyde. L-Aspartate 4-semialdehyde + Orthophosphate + NADP+ <=> 4-Phospho-L-aspartate + NADPH + H+ (R02291, EC 1.2.1.11). Catalysed by aspartate-semialdehyde dehydrogenase: asd (tca_00766).
Step 3: L-Aspartate 4-semialdehyde => (2S,4S)-4-Hydroxy-2,3,4,5-tetrahydrodipicolinate. L-Aspartate 4-semialdehyde + Pyruvate <=> (2S,4S)-4-Hydroxy-2,3,4,5-tetrahydrodipicolinate + H2O (R10147, EC 4.3.3.7). Catalysed by 4-hydroxy-tetrahydrodipicolinate synthase: dapA (tca_00768).
Step 4: (2S,4S)-4-Hydroxy-2,3,4,5-tetrahydrodipicolinate => 2,3,4,5-Tetrahydrodipicolinate. 2,3,4,5-Tetrahydrodipicolinate + NAD+ + H2O <=> (2S,4S)-4-Hydroxy-2,3,4,5-tetrahydrodipicolinate + NADH + H+ (R04198, EC 1.17.1.8). Catalysed by 4-hydroxy-tetrahydrodipicolinate reductase: dapB (tca_00767). Alternatively: 2,3,4,5-Tetrahydrodipicolinate + NADP+ + H2O <=> (2S,4S)-4-Hydroxy-2,3,4,5-tetrahydrodipicolinate + NADPH + H+ (R04199, EC 1.17.1.8). Catalysed by 4-hydroxy-tetrahydrodipicolinate reductase: dapB.
Step 5: 2,3,4,5-Tetrahydrodipicolinate => LL-2,6-Diaminoheptanedioate. LL-2,6-Diaminoheptanedioate + 2-Oxoglutarate <=> 2,3,4,5-Tetrahydrodipicolinate + L-Glutamate + H2O (R07613, EC 2.6.1.83). Catalysed by LL-diaminopimelate aminotransferase: dapL (tca_00052).
Step 6: LL-2,6-Diaminoheptanedioate <=> meso-2,6-Diaminoheptanedioate (R02735, EC 5.1.1.7). Catalysed by diaminopimelate epimerase: dapF (tca_01288).
Step 7: meso-2,6-Diaminoheptanedioate => L-Lysine. meso-2,6-Diaminoheptanedioate <=> L-Lysine + CO2 (R00451, EC 4.1.1.20). Catalysed by diaminopimelate decarboxylase: lysA (tca_01289).

[Tryptophan biosynthesis, chorismate => tryptophan (module M00023, complete in this genome)]
Step 1: Chorismate => Anthranilate. Chorismate + Ammonia <=> Anthranilate + Pyruvate + H2O (R00985, EC 4.1.3.27). Catalysed by anthranilate synthase component I: trpE (tca_01603); anthranilate synthase component II: trpG (tca_01604). Alternatively: Chorismate + L-Glutamine <=> Anthranilate + Pyruvate + L-Glutamate (R00986, EC 4.1.3.27). Catalysed by anthranilate synthase component I: trpE; anthranilate synthase component II: trpG.
Step 2: Anthranilate => N-(5-Phospho-D-ribosyl)anthranilate. N-(5-Phospho-D-ribosyl)anthranilate + Diphosphate <=> Anthranilate + 5-Phospho-alpha-D-ribose 1-diphosphate (R01073, EC 2.4.2.18). Catalysed by anthranilate phosphoribosyltransferase: trpD (tca_01609).
Step 3: N-(5-Phospho-D-ribosyl)anthranilate <=> 1-(2-Carboxyphenylamino)-1-deoxy-D-ribulose 5-phosphate (R03509, EC 5.3.1.24). Catalysed by phosphoribosylanthranilate isomerase: trpF (tca_01606).
Step 4: 1-(2-Carboxyphenylamino)-1-deoxy-D-ribulose 5-phosphate => Indoleglycerol phosphate. 1-(2-Carboxyphenylamino)-1-deoxy-D-ribulose 5-phosphate <=> Indoleglycerol phosphate + CO2 + H2O (R03508, EC 4.1.1.48). Catalysed by indole-3-glycerol phosphate synthase: trpC (tca_01605).
Step 5: Indoleglycerol phosphate => L-Tryptophan. L-Serine + Indoleglycerol phosphate <=> L-Tryptophan + D-Glyceraldehyde 3-phosphate + H2O (R02722, EC 4.2.1.20). Catalysed by tryptophan synthase alpha chain: trpA (tca_01608); tryptophan synthase beta chain: trpB_2 (tca_01607); tryptophan synthase beta chain: trpB_1 (tca_01423).

[Ornithine biosynthesis, glutamate => ornithine (module M00028, complete in this genome)]
Step 1: L-Glutamate => N-Acetyl-L-glutamate. Acetyl-CoA + L-Glutamate <=> CoA + N-Acetyl-L-glutamate (R00259, EC 2.3.1.1). Catalysed by glutamate N-acetyltransferase / amino-acid N-acetyltransferase: argJ (tca_00166).
Step 2: N-Acetyl-L-glutamate => N-Acetyl-L-glutamate 5-phosphate. ATP + N-Acetyl-L-glutamate <=> ADP + N-Acetyl-L-glutamate 5-phosphate (R02649, EC 2.7.2.8). Catalysed by acetylglutamate kinase: argB (tca_00167).
Step 3: N-Acetyl-L-glutamate 5-phosphate => N-Acetyl-L-glutamate 5-semialdehyde. N-Acetyl-L-glutamate 5-semialdehyde + Orthophosphate + NADP+ <=> N-Acetyl-L-glutamate 5-phosphate + NADPH + H+ (R03443, EC 1.2.1.38). Catalysed by N-acetyl-gamma-glutamyl-phosphate reductase: argC (tca_00813).
Step 4: N-Acetyl-L-glutamate 5-semialdehyde => N-Acetylornithine. N-Acetylornithine + 2-Oxoglutarate <=> N-Acetyl-L-glutamate 5-semialdehyde + L-Glutamate (R02283, EC 2.6.1.11). Catalysed by acetylornithine/N-succinyldiaminopimelate aminotransferase: argD (tca_01291).
Step 5: N-Acetylornithine => L-Ornithine. N-Acetylornithine + L-Glutamate <=> L-Ornithine + N-Acetyl-L-glutamate (R02282, EC 2.3.1.35). Catalysed by glutamate N-acetyltransferase / amino-acid N-acetyltransferase: argJ.

[Isoleucine biosynthesis, pyruvate => 2-oxobutanoate (module M00535, complete in this genome)]
Step 1: Pyruvate => (R)-2-Methylmalate. Acetyl-CoA + Pyruvate + H2O <=> (R)-2-Methylmalate + CoA (R07399, EC 2.3.3.21). Catalysed by (R)-citramalate synthase: leuA_1 (tca_00693).
Step 2: (R)-2-Methylmalate => 2-Methylmaleate. (R)-2-Methylmalate <=> 2-Methylmaleate + H2O (R03896, EC 4.2.1.35). Catalysed by 3-isopropylmalate/(R)-2-methylmalate dehydratase large subunit: dmdA_1 (tca_01339); 3-isopropylmalate/(R)-2-methylmalate dehydratase small subunit: DmdB_2 (tca_01340).
Step 3: 2-Methylmaleate => D-erythro-3-Methylmalate. 2-Methylmaleate + H2O <=> D-erythro-3-Methylmalate (R03898, EC 4.2.1.35). Catalysed by 3-isopropylmalate/(R)-2-methylmalate dehydratase large subunit: dmdA_1; 3-isopropylmalate/(R)-2-methylmalate dehydratase small subunit: DmdB_2.
Step 4: D-erythro-3-Methylmalate => 2-Oxobutanoate. 2-Oxobutanoate + CO2 + NADH + H+ <=> D-erythro-3-Methylmalate + NAD+ (R00994, EC 1.1.1.85). Catalysed by 3-isopropylmalate dehydrogenase: hicd_2 (tca_01341).

[Pentose phosphate pathway, archaea, fructose-6P => ribose-5P (module M00580, complete in this genome)]
Step 1: D-Fructose 6-phosphate <=> D-arabino-Hex-3-ulose 6-phosphate. D-arabino-Hex-3-ulose 6-phosphate <=> D-Fructose 6-phosphate (R05339, EC 5.3.1.27). Catalysed by 6-phospho-3-hexuloisomerase: hxlB_1 (tca_00229), hxlB_2 (tca_01495).
Step 2: D-arabino-Hex-3-ulose 6-phosphate <=> D-Ribulose 5-phosphate. D-Ribulose 5-phosphate + Formaldehyde <=> D-arabino-Hex-3-ulose 6-phosphate (R05338, EC 4.1.2.43). Catalysed by 3-hexulose-6-phosphate synthase: proA (tca_00853); bifunctional enzyme Fae/Hps: fae (tca_01421).
Step 3: D-Ribulose 5-phosphate <=> D-Ribose 5-phosphate. D-Ribose 5-phosphate <=> D-Ribulose 5-phosphate (R01056, EC 5.3.1.6). Catalysed by ribose 5-phosphate isomerase A: rpiA (tca_00579).

[Arginine biosynthesis, ornithine => arginine (module M00844, complete in this genome)]
Step 1: Carbamoyl phosphate + L-Ornithine => L-Citrulline. Carbamoyl phosphate + L-Ornithine <=> Orthophosphate + L-Citrulline (R01398, EC 2.1.3.3). Catalysed by ornithine carbamoyltransferase: argF (tca_01396).
Step 2: L-Citrulline + L-Aspartate => N-(L-Arginino)succinate. ATP + L-Citrulline + L-Aspartate <=> AMP + Diphosphate + N-(L-Arginino)succinate (R01954, EC 6.3.4.5). Catalysed by argininosuccinate synthase: argG (tca_01211).
Step 3: N-(L-Arginino)succinate => L-Arginine + Fumarate. N-(L-Arginino)succinate <=> Fumarate + L-Arginine (R01086, EC 4.3.2.1). Catalysed by argininosuccinate lyase: argH (tca_00249).

[Histidine biosynthesis, PRPP => histidine (module M00026, partly present)]
Step 1: 5-Phospho-alpha-D-ribose 1-diphosphate => 1-(5-Phospho-D-ribosyl)-ATP. 1-(5-Phospho-D-ribosyl)-ATP + Diphosphate <=> ATP + 5-Phospho-alpha-D-ribose 1-diphosphate (R01071, EC 2.4.2.17). Catalysed by ATP phosphoribosyltransferase: hisG_2 (tca_01453).
Step 2: 1-(5-Phospho-D-ribosyl)-ATP => Phosphoribosyl-AMP. 1-(5-Phospho-D-ribosyl)-ATP + H2O <=> Phosphoribosyl-AMP + Diphosphate (R04035, EC 3.6.1.31). Catalysed by phosphoribosyl-ATP pyrophosphohydrolase: hisE (tca_01237).
Step 3: Phosphoribosyl-AMP => 5-(5-Phospho-D-ribosylaminoformimino)-1-(5-phosphoribosyl)-imidazole-4-carboxamide. Phosphoribosyl-AMP + H2O <=> 5-(5-Phospho-D-ribosylaminoformimino)-1-(5-phosphoribosyl)-imidazole-4-carboxamide (R04037, EC 3.5.4.19). Catalysed by phosphoribosyl-AMP cyclohydrolase: hisI (tca_00225).
Step 4: 5-(5-Phospho-D-ribosylaminoformimino)-1-(5-phosphoribosyl)-imidazole-4-carboxamide <=> N-(5'-Phospho-D-1'-ribulosylformimino)-5-amino-1-(5''-phospho-D-ribosyl)-4-imidazolecarboxamide (R04640, EC 5.3.1.16). Catalysed by phosphoribosylformimino-5-aminoimidazole carboxamide ribotide isomerase: hisA_1 (tca_00642), hisA_2 (tca_00810).
Step 5: N-(5'-Phospho-D-1'-ribulosylformimino)-5-amino-1-(5''-phospho-D-ribosyl)-4-imidazolecarboxamide => D-erythro-1-(Imidazol-4-yl)glycerol 3-phosphate. N-(5'-Phospho-D-1'-ribulosylformimino)-5-amino-1-(5''-phospho-D-ribosyl)-4-imidazolecarboxamide + L-Glutamine <=> D-erythro-1-(Imidazol-4-yl)glycerol 3-phosphate + 1-(5'-Phosphoribosyl)-5-amino-4-imidazolecarboxamide + L-Glutamate (R04558, EC 4.3.2.10). Catalysed by imidazole glycerol-phosphate synthase subunit HisF: hisF (tca_01296); imidazole glycerol-phosphate synthase subunit HisH: hisH1 (tca_01472).
Step 6: D-erythro-1-(Imidazol-4-yl)glycerol 3-phosphate => 3-(Imidazol-4-yl)-2-oxopropyl phosphate. D-erythro-1-(Imidazol-4-yl)glycerol 3-phosphate <=> 3-(Imidazol-4-yl)-2-oxopropyl phosphate + H2O (R03457, EC 4.2.1.19). Catalysed by imidazoleglycerol-phosphate dehydratase: hisB (tca_01416).
Step 7: 3-(Imidazol-4-yl)-2-oxopropyl phosphate => L-Histidinol phosphate. L-Histidinol phosphate + 2-Oxoglutarate <=> 3-(Imidazol-4-yl)-2-oxopropyl phosphate + L-Glutamate (R03243, EC 2.6.1.9). Catalysed by histidinol-phosphate aminotransferase: hisC (tca_01536).
Step 8: L-Histidinol phosphate => L-Histidinol. Reaction R03013. No gene is listed for this step.
Step 9: L-Histidinol => L-Histidinal. L-Histidinol + NAD+ <=> L-Histidinal + NADH + H+ (R03012, EC 1.1.1.23). Catalysed by histidinol dehydrogenase: hisD (tca_00205).
Step 10: L-Histidinal => L-Histidine. L-Histidinal + H2O + NAD+ <=> L-Histidine + NADH + H+ (R01163, EC 1.1.1.23). Catalysed by histidinol dehydrogenase: hisD.

[Glycolysis, core module involving three-carbon compounds (module M00002, partly present)]
Step 1: Glycerone phosphate <=> D-Glyceraldehyde 3-phosphate. D-Glyceraldehyde 3-phosphate <=> Glycerone phosphate (R01015, EC 5.3.1.1). Catalysed by triosephosphate isomerase (TIM): tpiA (tca_01005).
Step 2: D-Glyceraldehyde 3-phosphate <=> 3-Phospho-D-glyceroyl phosphate. D-Glyceraldehyde 3-phosphate + Orthophosphate + NAD+ <=> 3-Phospho-D-glyceroyl phosphate + NADH + H+ (R01061, EC 1.2.1.59). Catalysed by glyceraldehyde-3-phosphate dehydrogenase (NAD(P)+) (phosphorylating): tca_00970. Alternatively: D-Glyceraldehyde 3-phosphate + Orthophosphate + NADP+ <=> 3-Phospho-D-glyceroyl phosphate + NADPH + H+ (R01063, EC 1.2.1.59). Catalysed by glyceraldehyde-3-phosphate dehydrogenase (NAD(P)+) (phosphorylating): tca_00970.
Step 3: 3-Phospho-D-glyceroyl phosphate <=> 3-Phospho-D-glycerate. ATP + 3-Phospho-D-glycerate <=> ADP + 3-Phospho-D-glyceroyl phosphate (R01512, EC 2.7.2.3). Catalysed by phosphoglycerate kinase: pgk (tca_01006).
Step 4: 3-Phospho-D-glycerate <=> 2-Phospho-D-glycerate. 2-Phospho-D-glycerate <=> 3-Phospho-D-glycerate (R01518, EC 5.4.2.12). Catalysed by 2,3-bisphosphoglycerate-independent phosphoglycerate mutase: tca_00384, gpmI (tca_01540).
Step 5: 2-Phospho-D-glycerate <=> Phosphoenolpyruvate. 2-Phospho-D-glycerate <=> Phosphoenolpyruvate + H2O (R00658, EC 4.2.1.11). Catalysed by enolase 1/2/3: eno2 (tca_00043).
Step 6: Phosphoenolpyruvate => Pyruvate. Reaction R00200. No gene is listed for this step.

[Methionine biosynthesis, aspartate => homoserine => methionine (module M00017, partly present)]
Step 1: L-Aspartate => 4-Phospho-L-aspartate. Reaction R00480 (ask), as in step 1 of module M00527.
Step 2: 4-Phospho-L-aspartate => L-Aspartate 4-semialdehyde. Reaction R02291 (asd), as in step 2 of module M00527.
Step 3: L-Aspartate 4-semialdehyde => L-Homoserine. L-Homoserine + NAD+ <=> L-Aspartate 4-semialdehyde + NADH + H+ (R01773, EC 1.1.1.3). Catalysed by homoserine dehydrogenase: hom_1 (tca_00383), hom_2 (tca_01189). Alternatively: L-Homoserine + NADP+ <=> L-Aspartate 4-semialdehyde + NADPH + H+ (R01775, EC 1.1.1.3). Catalysed by homoserine dehydrogenase: hom_1, hom_2.
Step 4: L-Homoserine => O-Succinyl-L-homoserine. Succinyl-CoA + L-Homoserine <=> CoA + O-Succinyl-L-homoserine (R01777, EC 2.3.1.46). Catalysed by homoserine O-acetyltransferase/O-succinyltransferase: metX (tca_01758).
Step 5: O-Succinyl-L-homoserine => L-Cystathionine. Reaction R03260. No gene is listed for this step.
Step 6: From the product of step 3: L-Homoserine => O-Phospho-L-homoserine. Reaction R01771. No gene is listed for this step.
Step 7: O-Phospho-L-homoserine => L-Cystathionine. Reaction R13363. No gene is listed for this step.
Step 8: L-Cystathionine => L-Homocysteine. Reaction R01286. No gene is listed for this step.
Step 9: L-Homocysteine => L-Methionine. 5-Methyltetrahydropteroyltri-L-glutamate + L-Homocysteine <=> Tetrahydropteroyltri-L-glutamate + L-Methionine (R04405, EC 2.1.1.14). Catalysed by 5-methyltetrahydropteroyltriglutamate--homocysteine methyltransferase: metE (tca_00742).

[Shikimate pathway, phosphoenolpyruvate + erythrose-4P => chorismate (module M00022, partly present)]
Step 1: Phosphoenolpyruvate + D-Erythrose 4-phosphate => 2-Dehydro-3-deoxy-D-arabino-heptonate 7-phosphate. Reaction R01826. No gene is listed for this step.
Step 2: 2-Dehydro-3-deoxy-D-arabino-heptonate 7-phosphate => 3-Dehydroquinate. Reaction R03083. No gene is listed for this step.
Step 3: 3-Dehydroquinate => 3-Dehydroshikimate. 3-Dehydroquinate <=> 3-Dehydroshikimate + H2O (R03084, EC 4.2.1.10). Catalysed by 3-dehydroquinate dehydratase I: aroD (tca_00536).
Step 4: 3-Dehydroshikimate => Shikimate. Shikimate + NADP+ <=> 3-Dehydroshikimate + NADPH + H+ (R02413, EC 1.1.1.25). Catalysed by shikimate dehydrogenase: ydiB (tca_00222).
Step 5: Shikimate => Shikimate 3-phosphate. ATP + Shikimate <=> ADP + Shikimate 3-phosphate (R02412, EC 2.7.1.71). Catalysed by shikimate kinase: thrB_1 (tca_00772).
Step 6: Shikimate 3-phosphate => 5-O-(1-Carboxyvinyl)-3-phosphoshikimate. Phosphoenolpyruvate + Shikimate 3-phosphate <=> Orthophosphate + 5-O-(1-Carboxyvinyl)-3-phosphoshikimate (R03460, EC 2.5.1.19). Catalysed by 3-phosphoshikimate 1-carboxyvinyltransferase: aroA (tca_00733).
Step 7: 5-O-(1-Carboxyvinyl)-3-phosphoshikimate => Chorismate. 5-O-(1-Carboxyvinyl)-3-phosphoshikimate <=> Chorismate + Orthophosphate (R01714, EC 4.2.3.5). Catalysed by chorismate synthase: aroC (tca_00717).

[Phenylalanine biosynthesis, chorismate => phenylpyruvate => phenylalanine (module M00024, partly present)]
Step 1: Chorismate <=> Prephenate (R01715, EC 5.4.99.5). Catalysed by chorismate mutase: tca_00771.
Step 2: Prephenate => Phenylpyruvate. Prephenate <=> Phenylpyruvate + H2O + CO2 (R01373, EC 4.2.1.51). Catalysed by prephenate dehydratase: pheA (tca_01177).
Step 3: Phenylpyruvate => L-Phenylalanine. L-Phenylalanine + 2-Oxoglutarate <=> Phenylpyruvate + L-Glutamate (R00694, EC 2.6.1.1, 2.6.1.9). Catalysed by aspartate aminotransferase: aspC_1 (tca_01640), aspC_2 (tca_01829); histidinol-phosphate aminotransferase: hisC.

[Tyrosine biosynthesis, chorismate => HPP => tyrosine (module M00025, partly present)]
Step 1: Chorismate => Prephenate. Reaction R01715 (tca_00771), as in step 1 of module M00024.
Step 2: Prephenate => 3-(4-Hydroxyphenyl)pyruvate. Prephenate + NAD+ <=> 3-(4-Hydroxyphenyl)pyruvate + CO2 + NADH + H+ (R01728, EC 1.3.1.12). Catalysed by prephenate dehydrogenase: tyrA (tca_01588).
Step 3: 3-(4-Hydroxyphenyl)pyruvate => L-Tyrosine. L-Tyrosine + 2-Oxoglutarate <=> 3-(4-Hydroxyphenyl)pyruvate + L-Glutamate (R00734, EC 2.6.1.1, 2.6.1.9). Catalysed by aspartate aminotransferase: aspC_1, aspC_2; histidinol-phosphate aminotransferase: hisC.

[Serine biosynthesis, glycerate-3P => serine (module M00020, partly present)]
Step 1: 3-Phospho-D-glycerate <=> 3-Phosphonooxypyruvate. 3-Phospho-D-glycerate + NAD+ <=> 3-Phosphonooxypyruvate + NADH + H+ (R01513, EC 1.1.1.95). Catalysed by D-3-phosphoglycerate dehydrogenase / 2-oxoglutarate reductase: serA (tca_00933).
Step 2: 3-Phosphonooxypyruvate <=> O-Phospho-L-serine. Reaction R04173. No gene is listed for this step.
Step 3: O-Phospho-L-serine => L-Serine. O-Phospho-L-serine + H2O <=> L-Serine + Orthophosphate (R00582, EC 3.1.3.3). Catalysed by phosphoserine phosphatase: SERB (tca_01576).

[Further reactions]
  N-Succinyl-2-L-amino-6-oxoheptanedioate => N-Succinyl-LL-2,6-diaminoheptanedioate. N-Succinyl-LL-2,6-diaminoheptanedioate + 2-Oxoglutarate <=> N-Succinyl-2-L-amino-6-oxoheptanedioate + L-Glutamate (R04475, EC 2.6.1.17). Catalysed by acetylornithine/N-succinyldiaminopimelate aminotransferase: argD.
  L-Methionine => S-Adenosyl-L-methionine. Orthophosphate + Diphosphate + S-Adenosyl-L-methionine <=> ATP + L-Methionine + H2O (R00177, EC 2.5.1.6). Catalysed by S-adenosylmethionine synthetase: mat (tca_01330).
  2-Oxoglutarate + Acetyl-CoA => (R)-2-Hydroxybutane-1,2,4-tricarboxylate. Acetyl-CoA + H2O + 2-Oxoglutarate <=> (R)-2-Hydroxybutane-1,2,4-tricarboxylate + CoA (R00271, EC 2.3.3.14). Catalysed by methanogen homocitrate synthase: leuA_3 (tca_01580).
  (R)-2-Hydroxybutane-1,2,4-tricarboxylate => (Z)-But-1-ene-1,2,4-tricarboxylate. (R)-2-Hydroxybutane-1,2,4-tricarboxylate <=> (Z)-But-1-ene-1,2,4-tricarboxylate + H2O (R03444, EC 4.2.1.114). Catalysed by methanogen homoaconitase large subunit: dmdA_2 (tca_01581); methanogen homoaconitase small subunit: DmdB_1 (tca_00796).
  (Z)-But-1-ene-1,2,4-tricarboxylate => Homoisocitrate. Homoisocitrate <=> (Z)-But-1-ene-1,2,4-tricarboxylate + H2O (R04371, EC 4.2.1.114). Catalysed by methanogen homoaconitase large subunit: dmdA_2; methanogen homoaconitase small subunit: DmdB_1.
  (R)-2-Hydroxybutane-1,2,4-tricarboxylate <=> Homoisocitrate (R09720, EC 4.2.1.114). Catalysed by methanogen homoaconitase large subunit: dmdA_2; methanogen homoaconitase small subunit: DmdB_1.
  Homoisocitrate => 2-Oxoadipate. Homoisocitrate + NAD+ <=> 2-Oxoadipate + CO2 + NADH + H+ (R01934, EC 1.1.1.87). Catalysed by methanogen homoisocitrate dehydrogenase: hicd_1 (tca_00168).
  O-Phospho-L-homoserine => L-Threonine. O-Phospho-L-homoserine + H2O <=> L-Threonine + Orthophosphate (R01466, EC 4.2.3.1). Catalysed by threonine synthase: thrC (tca_00233).
  D-Fructose 1,6-bisphosphate <=> D-Glyceraldehyde 3-phosphate. D-Fructose 1,6-bisphosphate <=> Glycerone phosphate + D-Glyceraldehyde 3-phosphate (R01068, EC 4.1.2.13). Catalysed by fructose 1,6-bisphosphate aldolase/phosphatase: tca_01633; fructose-bisphosphate aldolase / 2-amino-3,7-dideoxy-D-threo-hept-6-ulosonate synthase: griI (tca_00548).
  (S)-1-Pyrroline-5-carboxylate => L-Proline. L-Proline + NADP+ <=> (S)-1-Pyrroline-5-carboxylate + NADPH + H+ (R01251, EC 1.5.1.2). Catalysed by pyrroline-5-carboxylate reductase: proC (tca_00862).
  L-Arogenate => L-Phenylalanine. L-Arogenate <=> L-Phenylalanine + H2O + CO2 (R00691, EC 4.2.1.51). Catalysed by prephenate dehydratase: pheA.
  D-Ribose 5-phosphate => 5-Phospho-alpha-D-ribose 1-diphosphate. ATP + D-Ribose 5-phosphate <=> AMP + 5-Phospho-alpha-D-ribose 1-diphosphate (R01049, EC 2.7.6.1). Catalysed by ribose-phosphate pyrophosphokinase: prs (tca_00751).
  Pyruvate => Oxaloacetate. ATP + Pyruvate + HCO3- <=> ADP + Orthophosphate + Oxaloacetate (R00344, EC 6.4.1.1). Catalysed by pyruvate carboxylase subunit A: accC (tca_01855); pyruvate carboxylase subunit B: cfiA (tca_01063).
  3-Methyl-2-oxobutanoic acid => alpha-Isopropylmalate. alpha-Isopropylmalate + CoA <=> Acetyl-CoA + 3-Methyl-2-oxobutanoic acid + H2O (R01213, EC 2.3.3.13). Catalysed by 2-isopropylmalate synthase: leuA_2 (tca_01427).
  alpha-Isopropylmalate => (2R,3S)-3-Isopropylmalate. (2R,3S)-3-Isopropylmalate <=> alpha-Isopropylmalate (R10170, EC 4.2.1.33). Catalysed by 3-isopropylmalate/(R)-2-methylmalate dehydratase large subunit: dmdA_1; 3-isopropylmalate/(R)-2-methylmalate dehydratase small subunit: DmdB_2.
  (2R,3S)-3-Isopropylmalate => 4-Methyl-2-oxopentanoate. (2R,3S)-3-Isopropylmalate + NAD+ <=> 4-Methyl-2-oxopentanoate + CO2 + NADH + H+ (R10052, EC 1.1.1.85). Catalysed by 3-isopropylmalate dehydrogenase: hicd_2.
  L-Aspartate <=> Oxaloacetate. L-Aspartate + 2-Oxoglutarate <=> Oxaloacetate + L-Glutamate (R00355, EC 2.6.1.1). Catalysed by aspartate aminotransferase: aspC_1, aspC_2.
  L-Aspartate => L-Asparagine. ATP + L-Aspartate + L-Glutamine + H2O <=> AMP + Diphosphate + L-Asparagine + L-Glutamate (R00578, EC 6.3.5.4). Catalysed by asparagine synthase (glutamine-hydrolysing): asnB (tca_00380).
  L-Glutamate => L-Glutamine. ATP + L-Glutamate + Ammonia <=> ADP + Orthophosphate + L-Glutamine (R00253, EC 6.3.1.2). Catalysed by glutamine synthetase: glnA (tca_01520).
  Glycine <=> L-Serine. 5,10-Methylenetetrahydrofolate + Glycine + H2O <=> Tetrahydrofolate + L-Serine (R00945, EC 2.1.2.1). Catalysed by glycine hydroxymethyltransferase: glyA (tca_01334).
  (S)-1-Pyrroline-5-carboxylate => L-Proline. L-Proline + NAD+ <=> (S)-1-Pyrroline-5-carboxylate + NADH + H+ (R01248, EC 1.5.1.2). Catalysed by pyrroline-5-carboxylate reductase: proC.
  L-Histidinol => L-Histidine. L-Histidinol + 2 NAD+ + H2O <=> L-Histidine + 2 NADH + 2 H+ (R01158, EC 1.1.1.23). Catalysed by histidinol dehydrogenase: hisD.
  L-Leucine <=> 4-Methyl-2-oxopentanoate. L-Leucine + 2-Oxoglutarate <=> 4-Methyl-2-oxopentanoate + L-Glutamate (R01090, EC 2.6.1.42). Catalysed by branched-chain amino acid aminotransferase: ilvE.

[Modules complete in this genome]
  Lysine biosynthesis, DAP aminotransferase pathway, aspartate => lysine (M00527)
  Valine/isoleucine biosynthesis, pyruvate => valine / 2-oxobutanoate => isoleucine (M00019)
  Tryptophan biosynthesis, chorismate => tryptophan (M00023)
  Ornithine biosynthesis, glutamate => ornithine (M00028)
  PRPP biosynthesis, ribose-5P => PRPP (M00005)
  Isoleucine biosynthesis, pyruvate => 2-oxobutanoate (M00535)
  2-Oxocarboxylic acid chain extension, 2-oxoglutarate => 2-oxoadipate => 2-oxopimelate => 2-oxosuberate (M00608)
  Pentose phosphate pathway, archaea, fructose-6P => ribose-5P (M00580)
  Leucine biosynthesis, 2-oxoisovalerate => 2-oxoisocaproate (M00432)
  Arginine biosynthesis, ornithine => arginine (M00844)
